One subsystem of panAcinetobacter_junii (opencobra/cobratoolbox), a genome-scale metabolic model of Acinetobacter junii SH205: 10 reactions and 7 genes.

reaction | equation | compartment | EC | gene rule | PMID
1-deoxy-D-xylulose 5-phosphate synthase | Glyceraldehyde 3-phosphate + H+ + Pyruvate -> CO2 + 1-deoxy-D-xylulose 5-phosphate | cytosol | 2.2.1.7 | 575587.3.peg.2078 | -
1-deoxy-D-xylulose reductoisomerase, reversible | 1-deoxy-D-xylulose 5-phosphate + H+ + NADPH <-> 2-C-methyl-D-erythritol 4-phosphate + NADP+ | cytosol | - | 575587.3.peg.945 | -
2-C-methyl-D-erythritol 4-phosphate cytidylyltransferase | 2-C-methyl-D-erythritol 4-phosphate + CTP + H+ -> 4-(cytidine 5-diphospho)-2-C-methyl-D-erythritol + Diphosphate | cytosol | 2.7.7.60 | 575587.3.peg.815 | -
4-(cytidine 5-diphospho)-2-C-methyl-D-erythritol kinase | 4-(cytidine 5-diphospho)-2-C-methyl-D-erythritol + ATP -> 2-phospho-4-(cytidine 5-diphospho)-2-C-methyl-D-erythritol + ADP + H+ | cytosol | 2.7.1.148 | 575587.3.peg.1586 | -
2-C-methyl-D-erythritol 2,4-cyclodiphosphate synthase | 2-phospho-4-(cytidine 5-diphospho)-2-C-methyl-D-erythritol -> 2-C-methyl-D-erythritol 2,4-cyclodiphosphate + CMP | cytosol | 4.6.1.12 | 575587.3.peg.956 | -
2C-methyl-D-erythritol 2,4 cyclodiphosphate dehydratase | 2-C-methyl-D-erythritol 2,4-cyclodiphosphate + NADH -> 1-hydroxy-2-methyl-2-(E)-butenyl 4-diphosphate + H2O + NAD+ | cytosol | - | 575587.3.peg.223 | -
1-hydroxy-2-methyl-2-(E)-butenyl 4-diphosphate reductase (dmpp) | 1-hydroxy-2-methyl-2-(E)-butenyl 4-diphosphate + H+ + NADH -> Dimethylallyl diphosphate + H2O + NAD+ | cytosol | 1.17.1.2 | 575587.3.peg.2137 | -
4-hydroxy-3-methylbut-2-enyl diphosphate reductase (NADP), reversible | 1-hydroxy-2-methyl-2-(E)-butenyl 4-diphosphate + H+ + NADPH <-> Dimethylallyl diphosphate + H2O + NADP+ | cytosol | - | 575587.3.peg.2137 | -
1-hydroxy-2-methyl-2-(E)-butenyl 4-diphosphate reductase (ipdp) | 1-hydroxy-2-methyl-2-(E)-butenyl 4-diphosphate + H+ + NADH -> H2O + Isopentenyl diphosphate + NAD+ | cytosol | 1.17.1.2 | 575587.3.peg.2137 | -
isopentenyl-diphosphateNAD(P)+ oxidoreductase | 1-hydroxy-2-methyl-2-(E)-butenyl 4-diphosphate + H+ + NADPH -> H2O + Isopentenyl diphosphate + NADP+ | cytosol | - | 575587.3.peg.2137 | -

Subsystem: Terpenoid backbone biosynthesis